Glycolysis / Gluconeogenesis in Ligilactobacillus ruminis DSM 20403 = NBRC 102161
Subsystem of Lactobacillus ruminis DSM 20403 = NBRC 102161 (Tjmoutinho/Lactobacillus), a genome-scale metabolic model of Ligilactobacillus ruminis DSM 20403 = NBRC 102161. It holds 19 reactions and 26 genes.
The model file names no subsystems; reactions are grouped by the subsystem or pathway that their identifiers have in BiGG, VMH, KEGG or MetaCyc, so a group may be only a fragment of its pathway.

1. ATP:oxaloacetate carboxy-lyase (transphosphorylating;phosphoenolpyruvate-forming), EC 4.1.1.49
   ATP + Oxaloacetate → ADP + CO2 + Phosphoenolpyruvate  (cytosol)
   Genes: 1423798_._3_._peg_._821

2. ITP:oxaloacetate carboxy-lyase (adding ITP; phosphoenolpyruvate-forming), EC 4.1.1.32
   Oxaloacetate + ITP ⇌ CO2 + Phosphoenolpyruvate + IDP  (cytosol)
   Genes: 1423798_._3_._peg_._744

3. ATP:pyruvate 2-O-phosphotransferase, EC 2.7.1.40
   ATP + Pyruvate ⇌ ADP + Phosphoenolpyruvate + H+  (cytosol)
   Genes: 1423798_._3_._peg_._656

4. 2-phospho-D-glycerate hydro-lyase (phosphoenolpyruvate-forming), EC 4.2.1.11
   2-Phospho-D-glycerate ⇌ H2O + Phosphoenolpyruvate  (cytosol)
   Genes: 1423798_._3_._peg_._1502

5. Salicin 6-phosphate glucohydrolase, EC 3.2.1.86
   H2O + Salicin-6P → beta-D-Glucose 6-phosphate + Saligenin  (cytosol)
   Genes: (1423798_._3_._peg_._1461 or 1423798_._3_._peg_._1700 or 1423798_._3_._peg_._310 or 1423798_._3_._peg_._928) or (1423798_._3_._peg_._1461 or 1423798_._3_._peg_._1700 or 1423798_._3_._peg_._310 or 1423798_._3_._peg_._928)

6. beta-D-Glucose 6-phosphate ketol-isomerase, EC 5.3.1.9
   beta-D-Glucose 6-phosphate ⇌ D-fructose-6-phosphate  (cytosol)
   Genes: 1423798_._3_._peg_._637

7. ATP:beta-D-glucose 6-phosphotransferase, EC 2.7.1.1, 2.7.1.2
   ATP + beta-D-Glucose ⇌ ADP + H+ + beta-D-Glucose 6-phosphate  (cytosol)
   Genes: 1423798_._3_._peg_._1552

8. alpha-D-Glucose 6-phosphate ketol-isomerase, EC 5.1.3.15, 5.3.1.9
   D-glucose-6-phosphate ⇌ beta-D-Glucose 6-phosphate  (cytosol)
   Genes: 1423798_._3_._peg_._637

9. D-Glyceraldehyde-3-phosphate:NAD+ oxidoreductase(phosphorylating), EC 1.2.1.12, 1.2.1.59
   NAD + Phosphate + Glyceraldehyde3-phosphate ⇌ NADH + H+ + 1,3-Bisphospho-D-glycerate  (cytosol)
   Genes: 1423798_._3_._peg_._1505

10. ATP:3-phospho-D-glycerate 1-phosphotransferase, EC 2.7.2.3
   ATP + 3-Phosphoglycerate ⇌ ADP + 1,3-Bisphospho-D-glycerate  (cytosol)
   Genes: 1423798_._3_._peg_._1504

11. 3-phospho-D-glycerate 1,2-phosphomutase, EC 5.4.2.1, 5.4.2.4
   H+ + 1,3-Bisphospho-D-glycerate ⇌ DPG  (cytosol)
   Genes: 1423798_._3_._peg_._2082

12. GTP:oxaloacetate carboxy-lyase (adding GTP;phosphoenolpyruvate-forming), EC 4.1.1.32
   Oxaloacetate + GTP → CO2 + GDP + Phosphoenolpyruvate  (cytosol)
   Genes: 1423798_._3_._peg_._744

13. (S)-Lactate:NAD+ oxidoreductase, EC 1.1.1.27
   NAD + L-Lactate ⇌ NADH + Pyruvate + H+  (cytosol)
   Genes: (1423798_._3_._peg_._1131 or 1423798_._3_._peg_._234) or (1423798_._3_._peg_._1131 or 1423798_._3_._peg_._234)

14. D-glyceraldehyde-3-phosphate aldose-ketose-isomerase, EC 5.3.1.1
   Glyceraldehyde3-phosphate ⇌ Glycerone-phosphate  (cytosol)
   Genes: 1423798_._3_._peg_._1503

15. Arbutin 6-phosphate glucohydrolase, EC 3.2.1.86
   H2O + Arbutin-6P → Quinol + beta-D-Glucose 6-phosphate  (cytosol)
   Genes: (1423798_._3_._peg_._1461 or 1423798_._3_._peg_._1700 or 1423798_._3_._peg_._310 or 1423798_._3_._peg_._928) or (1423798_._3_._peg_._1461 or 1423798_._3_._peg_._1700 or 1423798_._3_._peg_._310 or 1423798_._3_._peg_._928)

16. 2-Phospho-D-glycerate 2,3-phosphomutase, EC 5.4.2.1, 5.4.2.11, 5.4.2.12
   2-Phospho-D-glycerate ⇌ 3-Phosphoglycerate  (cytosol)
   Genes: 1423798_._3_._peg_._1026 or 1423798_._3_._peg_._1246 or 1423798_._3_._peg_._2111 or 1423798_._3_._peg_._781 or 1423798_._3_._peg_._882

17. Ethanol:NAD+ oxidoreductase, EC 1.1.1.1, 1.1.1.71
   NAD + Ethanol ⇌ NADH + H+ + Acetaldehyde  (cytosol)
   Genes: (1423798_._3_._peg_._1209 or 1423798_._3_._peg_._1394 or 1423798_._3_._peg_._2130) or (1423798_._3_._peg_._1209 or 1423798_._3_._peg_._1394 or 1423798_._3_._peg_._2130)

18. alpha-D-Glucose 1-phosphate 1,6-phosphomutase, EC 5.4.2.2, 5.4.2.5
   Glucose-1-phosphate ⇌ D-glucose-6-phosphate  (cytosol)
   Genes: 1423798_._3_._peg_._1483

19. D-glucose 1-epimerase, EC 5.1.3.3
   D-Glucose ⇌ beta-D-Glucose  (cytosol)
   Genes: 1423798_._3_._peg_._2014